One subsystem of KBase model GCF_000260985.3, a genome-scale metabolic model of Methylophaga nitratireducenticrescens: 8 reactions and 6 genes.
The model file names no subsystems; reactions are grouped by the subsystem or pathway that their identifiers have in BiGG, VMH, KEGG or MetaCyc, so a group may be only a fragment of its pathway.

reaction | equation | compartment | EC | gene rule | PMID
5-methyltetrahydrofolate:NADP+ oxidoreductase | NADP + 5-Methyltetrahydrofolate <-> NADPH + H+ + 5-10-Methylenetetrahydrofolate | cytosol | 1.5.1.20 | Q7A_RS12230 | -
5,10-methylenetetrahydrofolate:NADP+ oxidoreductase | NADP + 5-10-Methylenetetrahydrofolate <-> NADPH + 5-10-Methenyltetrahydrofolate | cytosol | 1.5.1.5 | Q7A_RS05140 | -
5,10-Methenyltetrahydrofolate 5-hydrolase(decyclizing) | H2O + 5-10-Methenyltetrahydrofolate <-> H+ + 10-Formyltetrahydrofolate | cytosol | 3.5.4.9 | Q7A_RS11395 or Q7A_RS05140 | -
Formate:tetrahydrofolate ligase (ADP-forming) | ATP + Formate + Tetrahydrofolate <-> ADP + Phosphate + 10-Formyltetrahydrofolate | cytosol | 6.3.4.3 | Q7A_RS11395 | -
5-methyltetrahydrofolate:NAD+ oxidoreductase | NAD + 5-Methyltetrahydrofolate <-> NADH + H+ + 5-10-Methylenetetrahydrofolate | cytosol | 1.5.1.20 | Q7A_RS12230 | -
5-Formyltetrahydrofolate cyclo-ligase (ADP-forming) | ATP + 5-Formyltetrahydrofolate -> ADP + Phosphate + 5-10-Methenyltetrahydrofolate | cytosol | 6.3.3.2 | Q7A_RS01885 | -
5,6,7,8-Tetrahydrofolate:NADP+ oxidoreductase | NADP + Tetrahydrofolate <-> NADPH + H+ + Dihydrofolate | cytosol | 1.5.1.3 | Q7A_RS01555 or Q7A_RS01355 | -
Dihydrofolate:NADP+ oxidoreductase | NADP + Dihydrofolate <-> NADPH + H+ + Folate | cytosol | 1.5.1.3 | Q7A_RS01555 or Q7A_RS01355 | -

Genes: Q7A_RS12230, Q7A_RS05140, Q7A_RS11395, Q7A_RS01885, Q7A_RS01555, Q7A_RS01355

Subsystem: One carbon pool by folate